Arginine and proline metabolism - Salmonella enterica subsp. enterica serovar Typhi Ty21a
KEGG pathway sent00330
Organism: Salmonella enterica subsp. enterica serovar Typhi Ty21a (Prokaryotes > Bacteria > Enterobacteria > Salmonella)
Projected from a reference pathway through KEGG orthologs, so not all of it need apply to this organism.
Class: Metabolism > Amino acid metabolism

## Polyamine biosynthesis, arginine => agmatine => putrescine => spermidine (module M00133, complete in this genome)
1) L-Arginine => Agmatine. L-Arginine <=> Agmatine + CO2 (R00566, EC 4.1.1.19). Catalysed by arginine decarboxylase: TY21A_21380; arginine decarboxylase: TY21A_15165.
2) Agmatine => Putrescine. Agmatine + H2O <=> Putrescine + Urea (R01157, EC 3.5.3.11). Catalysed by agmatinase: TY21A_15160.
3) New starting compound: S-Adenosyl-L-methionine => S-Adenosylmethioninamine. S-Adenosyl-L-methionine + H+ <=> S-Adenosylmethioninamine + CO2 (R00178, EC 4.1.1.50). Catalysed by S-adenosylmethionine decarboxylase: TY21A_00875.
4) S-Adenosylmethioninamine + Putrescine => Spermidine. S-Adenosylmethioninamine + Putrescine <=> 5'-Methylthioadenosine + Spermidine (R01920, EC 2.5.1.16). Catalysed by spermidine synthase: TY21A_00880.

## Proline biosynthesis, glutamate => proline (module M00015, complete in this genome)
1) L-Glutamate => L-Glutamyl 5-phosphate. ATP + L-Glutamate <=> ADP + L-Glutamyl 5-phosphate (R00239, EC 2.7.2.11). Catalysed by glutamate 5-kinase: TY21A_12840.
2) L-Glutamyl 5-phosphate => L-Glutamate 5-semialdehyde. L-Glutamate 5-semialdehyde + Orthophosphate + NADP+ <=> L-Glutamyl 5-phosphate + NADPH + H+ (R03313, EC 1.2.1.41). Catalysed by glutamate-5-semialdehyde dehydrogenase: proA (TY21A_12835).
3) L-Glutamate 5-semialdehyde <=> (S)-1-Pyrroline-5-carboxylate. L-Glutamate 5-semialdehyde <=> (S)-1-Pyrroline-5-carboxylate + H2O (R03314). Non-enzymatic.
4) (S)-1-Pyrroline-5-carboxylate <=> L-Proline. L-Proline + NADP+ <=> (S)-1-Pyrroline-5-carboxylate + NADPH + H+ (R01251, EC 1.5.1.2). Catalysed by pyrroline-5-carboxylate reductase: TY21A_12585.

## Proline degradation, proline => glutamate (module M00970, complete in this genome)
1) L-Proline => (S)-1-Pyrroline-5-carboxylate. L-Proline + Quinone <=> (S)-1-Pyrroline-5-carboxylate + Hydroquinone (R01253, EC 1.5.5.2). Catalysed by RHH-type transcriptional regulator, proline utilization regulon repressor / proline dehydrogenase / delta 1-pyrroline-5-carboxylate dehydrogenase: putA (TY21A_09135).
2) (S)-1-Pyrroline-5-carboxylate <=> L-Glutamate 5-semialdehyde. L-Glutamate 5-semialdehyde <=> (S)-1-Pyrroline-5-carboxylate + H2O (R03314). Non-enzymatic.
3) L-Glutamate 5-semialdehyde => L-Glutamate. L-Glutamate 5-semialdehyde + NADP+ + H2O <=> L-Glutamate + NADPH + H+ (R13148, EC 1.2.1.88). Catalysed by RHH-type transcriptional regulator, proline utilization regulon repressor / proline dehydrogenase / delta 1-pyrroline-5-carboxylate dehydrogenase: putA.

## Arginine succinyltransferase pathway, arginine => glutamate (module M00879, partly present)
1) L-Arginine => N2-Succinyl-L-arginine. Reaction R00832. No gene is listed for this step.
2) N2-Succinyl-L-arginine => N2-Succinyl-L-ornithine. N2-Succinyl-L-arginine + 2 H2O <=> N2-Succinyl-L-ornithine + CO2 + 2 Ammonia (R04189, EC 3.5.3.23). Catalysed by succinylarginine dihydrolase: TY21A_06025.
3) N2-Succinyl-L-ornithine => N-Succinyl-L-glutamate 5-semialdehyde. N2-Succinyl-L-ornithine + 2-Oxoglutarate <=> N-Succinyl-L-glutamate 5-semialdehyde + L-Glutamate (R04217, EC 2.6.1.81). Catalysed by succinylornithine aminotransferase: TY21A_06005.
4) N-Succinyl-L-glutamate 5-semialdehyde => N-Succinyl-L-glutamate. N-Succinyl-L-glutamate 5-semialdehyde + NAD+ + H2O <=> N-Succinyl-L-glutamate + NADH + H+ (R05049, EC 1.2.1.71). Catalysed by succinylglutamic semialdehyde dehydrogenase: TY21A_06020.
5) N-Succinyl-L-glutamate => L-Glutamate. N-Succinyl-L-glutamate + H2O <=> L-Glutamate + Succinate (R00411, EC 3.5.1.96). Catalysed by succinylglutamate desuccinylase: TY21A_06030.

## Further reactions
* gamma-L-Glutamylputrescine => gamma-Glutamyl-gamma-aminobutyraldehyde. gamma-L-Glutamylputrescine + H2O + Oxygen <=> gamma-Glutamyl-gamma-aminobutyraldehyde + Ammonia + Hydrogen peroxide (R07415, EC 1.4.3.-). Catalysed by gamma-glutamylputrescine oxidase: TY21A_15400.
* (S)-1-Pyrroline-5-carboxylate <=> L-Proline. L-Proline + NAD+ <=> (S)-1-Pyrroline-5-carboxylate + NADH + H+ (R01248, EC 1.5.1.2). Catalysed by pyrroline-5-carboxylate reductase: TY21A_12585.
* L-Ornithine => Putrescine. L-Ornithine <=> Putrescine + CO2 (R00670, EC 4.1.1.17). Catalysed by ornithine decarboxylase: TY21A_11050.
* 4-Aminobutyraldehyde => 4-Aminobutanoate. 4-Aminobutyraldehyde + NAD+ + H2O <=> 4-Aminobutanoate + NADH + H+ (R02549, EC 1.2.1.19). Catalysed by aminobutyraldehyde dehydrogenase: TY21A_07650.
* Putrescine => N-Acetylputrescine. Acetyl-CoA + Putrescine <=> CoA + N-Acetylputrescine (R01154, EC 2.3.1.57). Catalysed by diamine N-acetyltransferase: TY21A_07205.
* Putrescine => 4-Aminobutyraldehyde. Putrescine + 2-Oxoglutarate <=> 4-Aminobutyraldehyde + L-Glutamate (R01155, EC 2.6.1.82). Catalysed by putrescine aminotransferase: TY21A_15885.
* Creatinine => N-Methylhydantoin. Creatinine + H2O <=> N-Methylhydantoin + Ammonia (R02922, EC 3.5.4.21). Catalysed by cytosine/creatinine deaminase: TY21A_16480.
* L-Glutamate 5-semialdehyde => L-Glutamate. L-Glutamate 5-semialdehyde + NAD+ + H2O <=> L-Glutamate + NADH + H+ (R00245, EC 1.2.1.88). Catalysed by RHH-type transcriptional regulator, proline utilization regulon repressor / proline dehydrogenase / delta 1-pyrroline-5-carboxylate dehydrogenase: putA.
* (S)-1-Pyrroline-5-carboxylate => L-Glutamate. (S)-1-Pyrroline-5-carboxylate + NAD+ + 2 H2O <=> L-Glutamate + NADH + H+ (R00707, EC 1.2.1.88). Catalysed by RHH-type transcriptional regulator, proline utilization regulon repressor / proline dehydrogenase / delta 1-pyrroline-5-carboxylate dehydrogenase: putA.
* L-1-Pyrroline-3-hydroxy-5-carboxylate => Hydroxyproline. Hydroxyproline + NAD+ <=> L-1-Pyrroline-3-hydroxy-5-carboxylate + NADH + H+ (R03291, EC 1.5.1.2). Catalysed by pyrroline-5-carboxylate reductase: TY21A_12585.
* L-1-Pyrroline-3-hydroxy-5-carboxylate => Hydroxyproline. Hydroxyproline + NADP+ <=> L-1-Pyrroline-3-hydroxy-5-carboxylate + NADPH + H+ (R03293, EC 1.5.1.2). Catalysed by pyrroline-5-carboxylate reductase: TY21A_12585.
* L-4-Hydroxyglutamate semialdehyde => L-erythro-4-Hydroxyglutamate. L-erythro-4-Hydroxyglutamate + NADH + H+ <=> L-4-Hydroxyglutamate semialdehyde + NAD+ + H2O (R05051, EC 1.2.1.88). Catalysed by RHH-type transcriptional regulator, proline utilization regulon repressor / proline dehydrogenase / delta 1-pyrroline-5-carboxylate dehydrogenase: putA.
* L-erythro-4-Hydroxyglutamate => (4R)-4-Hydroxy-2-oxoglutarate. L-erythro-4-Hydroxyglutamate + 2-Oxoglutarate <=> (4R)-4-Hydroxy-2-oxoglutarate + L-Glutamate (R05052, EC 2.6.1.1). Catalysed by aspartate aminotransferase: TY21A_09855.
* L-1-Pyrroline-3-hydroxy-5-carboxylate => L-erythro-4-Hydroxyglutamate. L-1-Pyrroline-3-hydroxy-5-carboxylate + NAD+ + 2 H2O <=> L-erythro-4-Hydroxyglutamate + NADH + H+ (R04444, EC 1.2.1.88). Catalysed by RHH-type transcriptional regulator, proline utilization regulon repressor / proline dehydrogenase / delta 1-pyrroline-5-carboxylate dehydrogenase: putA.
* L-1-Pyrroline-3-hydroxy-5-carboxylate => L-erythro-4-Hydroxyglutamate. L-1-Pyrroline-3-hydroxy-5-carboxylate + NADP+ + 2 H2O <=> L-erythro-4-Hydroxyglutamate + NADPH + H+ (R04445, EC 1.2.1.88). Catalysed by RHH-type transcriptional regulator, proline utilization regulon repressor / proline dehydrogenase / delta 1-pyrroline-5-carboxylate dehydrogenase: putA.

## Compounds on the reference map, across all species
Peptide; S-Adenosyl-L-methionine; Pyruvate; L-Glutamate; Glyoxylate; L-Arginine; L-Ornithine; Urea; Putrescine; L-Proline; Agmatine; Sarcosine; p-Coumaroyl-CoA; Creatine; Spermidine; 4-Aminobutanoate; Feruloyl-CoA; 5-Aminopentanoate; N-Carbamoylputrescine; L-Aspartate 4-semialdehyde; Nitric oxide; 4-Aminobutyraldehyde; Guanidinoacetate; Spermine; D-Proline; Creatinine; Homocarnosine; 1,3-Diaminopropane; 4-Guanidinobutanoate; N-Carbamoylsarcosine; 5-Amino-2-oxopentanoic acid; S-Adenosylmethioninamine; Hydroxyproline; L-Glutamate 5-semialdehyde; N-Acetyl-L-glutamate 5-semialdehyde; Nopaline; Phosphocreatine; N-Methylhydantoin; 4-Guanidinobutanal; N-Acetylputrescine; 4-Acetamidobutanoate; 4-Guanidinobutanamide; Phosphoguanidinoacetate; L-Glutamyl 5-phosphate; N2-Succinyl-L-arginine; Norspermidine; N2-Succinyl-L-ornithine; 1-Pyrroline-2-carboxylate; 5-Guanidino-2-oxopentanoate; (S)-1-Pyrroline-5-carboxylate; Octopine; L-1-Pyrroline-3-hydroxy-5-carboxylate; trans-3-Hydroxy-L-proline; N-Succinyl-L-glutamate; N-Succinyl-L-glutamate 5-semialdehyde; N(omega)-Hydroxyarginine; N4-Acetylaminobutanal; L-4-Hydroxyglutamate semialdehyde; L-Arginine phosphate; (4R)-4-Hydroxy-2-oxoglutarate; L-erythro-4-Hydroxyglutamate; Feruloylputrescine; gamma-L-Glutamylputrescine; gamma-Glutamyl-gamma-aminobutyraldehyde; 4-(L-gamma-Glutamylamino)butanoate; Carboxyspermidine; Carboxynorspermidine; p-Coumaroylputrescine; cis-3-Hydroxy-L-proline; N1-(3-Aminopropyl)agmatine; N1-[(S)-3-amino-3-carboxypropyl]agmatine

## Modules complete in this genome
* Polyamine biosynthesis, arginine => agmatine => putrescine => spermidine (M00133)
* Proline biosynthesis, glutamate => proline (M00015)
* Proline degradation, proline => glutamate (M00970)

## Related pathways
* Citrate cycle (TCA cycle); Arginine biosynthesis; Alanine, aspartate and glutamate metabolism; Glycine, serine and threonine metabolism; Cysteine and methionine metabolism; Lysine degradation; beta-Alanine metabolism; D-Amino acid metabolism; Glutathione metabolism; Glyoxylate and dicarboxylate metabolism; Butanoate metabolism; Pantothenate and CoA biosynthesis
